One subsystem of 657317.3 (emmamglass/PATHGENN), a genome-scale metabolic model of Agathobacter rectalis M104/1: 6 reactions and 20 genes.
The model file names no subsystems; reactions are grouped by the subsystem or pathway that their identifiers have in BiGG, VMH, KEGG or MetaCyc, so a group may be only a fragment of its pathway.
The model names genes by KEGG entries, such as tmo:TMO_0687. These are probably homologs, not this organism's own genes.

reaction | equation | compartment | EC | gene rule | PMID
ATP:selenate adenylyltransferase | Selenate + ATP ⇌ PPi + Adenylylselenate | cytosol | 2.7.7.4 | tmo:TMO_0687 or bja:bll1475 or brk:CWS35_01960 or bcee:V568_102001 or rpe:RPE_1761 or maqu:Maq22A_c18930 or gbm:Gbem_1629 or ctyk:CTK_C12920 or ere:EUBREC_2469 or ert:EUR_26620 | -
Selenocystathionine L-homocysteine-lyase (deaminating) | Selenocystathionine + H2O ⇌ Selenohomocysteine + NH3 + Pyruvate | cytosol | 4.4.1.8 | era:ERE_06090 | -
5-methyltetrahydropteroyltri-L-glutamate:L-selenohomocysteine Se-methyltransferase | 5-Methyltetrahydropteroyltri-L-glutamate + Selenohomocysteine ⇌ Tetrahydropteroyltri-L-glutamate + Selenomethionine | cytosol | 2.1.1.13, 2.1.1.14 | ere:EUBREC_1213 or daa:AKL17_2636 or era:ERE_16450 | -
Hydrogen selenide:NADP+ oxidoreductase | 3 NADPH + 4 H+ + Selenite ⇌ 3 H2O + 3 NADP + Selenide | cytosol | 1.8.1.-, 1.8.1.9 | era:ERE_22020 or goq:ACH46_10195 or git:C6V83_10585 or era:ERE_20390 or txy:Thexy_0250 | -
Selenide,Water Dikinase | H2O + ATP + Selenide ⇌ Selenophosphate + Phosphate + AMP + H+ | cytosol | 2.7.9.3 | era:ERE_13490 | -
methaneselenol:NADP+ oxidoreductase | Methylselenic acid + 2 NADPH + 3 H+ ⇌ Methaneselenol + 2 H2O + 2 NADP | cytosol | 1.8.1.9 | era:ERE_22020 or goq:ACH46_10195 or git:C6V83_10585 or era:ERE_20390 or txy:Thexy_0250 | -

Genes: tmo:TMO_0687, bja:bll1475, brk:CWS35_01960, bcee:V568_102001, rpe:RPE_1761, maqu:Maq22A_c18930, gbm:Gbem_1629, ctyk:CTK_C12920, ere:EUBREC_2469, ert:EUR_26620, era:ERE_13490, era:ERE_06090, era:ERE_22020, goq:ACH46_10195, git:C6V83_10585, era:ERE_20390, txy:Thexy_0250, ere:EUBREC_1213, daa:AKL17_2636, era:ERE_16450

Subsystem: Selenocompound metabolism